Organism: Mus musculus
Category: Metabolite Pathway / Metabolic
Propagated by homology from SMP0021147

## Summary
A triglyceride (TG, triacylglycerol, TAG, or triacylglyceride) is an ester derived from glycerol and three fatty acids. Triglycerides are the main constituents of body fat in humans and other animals, as well as vegetable fat. They are also present in the blood to enable the bidirectional transference of adipose fat and blood glucose from the liver, and are a major component of human skin oils (Wikipedia). De novo biosynthesis of triglycerides is also known as the phosphatidic acid pathway, and it is mainly associated with the liver and adipose tissue. All membrane-localized enzymes are coloured dark green in the image. First, dihydroxyacetone phosphate (or glycerone phosphate) from glycolysis is used by the cytosolic enzyme glycerol-3-phosphate dehydrogenase [NAD(+)] to synthesize sn-glycerol 3-phosphate. Second, the mitochondrial outer membrane enzyme glycerol-3-phosphate acyltransferase esterifies an acyl-group to the sn-1 position of sn-glycerol 3-phosphate to form 1-acyl-sn-glycerol 3-phosphate (lysophosphatidic acid or LPA). The next three steps are localized to the endoplasmic reticulum membrane. The enzyme 1-acyl-sn-glycerol-3-phosphate acyltransferase converts LPA into phosphatidic acid (1,2-diacyl-sn-glycerol 3-phosphate) by esterifying an acyl-group to the sn-2 position of the glycerol backbone. Next, magnesium-dependent phosphatidate phosphatase catalyzes the conversion of phosphatidic acid into diacylglycerol. Last, the enzyme diacylglycerol O-acyltransferase synthesizes triacylglycerol from diacylglycerol and a fatty acyl-CoA.

## Proteins
Diacylglycerol O-acyltransferase 1 (Dgat1, Q9Z2A7); Glycerol-3-phosphate acyltransferase 1, mitochondrial (Gpam, Q61586); Phosphatidate phosphatase LPIN1 (Lpin1, Q91ZP3); 1-acyl-sn-glycerol-3-phosphate acyltransferase beta (Agpat2, Q8K3K7); Glycerol-3-phosphate dehydrogenase [NAD(+)], cytoplasmic (Gpd1, P13707)

## Metabolites
Clupanodonoyl-CoA; Coenzyme A; DG(14:1(9Z)/22:5(7Z,10Z,13Z,16Z,19Z)/0:0); Dihydroxyacetone phosphate; Glycerol 3-phosphate; Hydrogen Ion; LPA(14:1(9Z)/0:0); Myristoleoyl-CoA; NAD; NADH; Nervonoyl-CoA; PA(14:1(9Z)/22:5(7Z,10Z,13Z,16Z,19Z)); Phosphate; TG(14:1(9Z)/22:5(7Z,10Z,13Z,16Z,19Z)/24:1(15Z)); Water

## Reactions
1. NADH + Dihydroxyacetone phosphate + Hydrogen Ion => NAD + Glycerol 3-phosphate; catalyst: Glycerol-3-phosphate dehydrogenase [NAD(+)], cytoplasmic (Gpd1)
2. Myristoleoyl-CoA + Glycerol 3-phosphate => Coenzyme A + LPA(14:1(9Z)/0:0); catalyst: Glycerol-3-phosphate acyltransferase 1, mitochondrial (Gpam)
3. Transport: LPA(14:1(9Z)/0:0) [Mitochondrial Outer Membrane] => LPA(14:1(9Z)/0:0) [Endoplasmic Reticulum Membrane]
4. Clupanodonoyl-CoA + LPA(14:1(9Z)/0:0) => Coenzyme A + PA(14:1(9Z)/22:5(7Z,10Z,13Z,16Z,19Z)); catalyst: 1-acyl-sn-glycerol-3-phosphate acyltransferase beta (Agpat2)
5. Water + PA(14:1(9Z)/22:5(7Z,10Z,13Z,16Z,19Z)) => DG(14:1(9Z)/22:5(7Z,10Z,13Z,16Z,19Z)/0:0) + Phosphate; catalyst: Phosphatidate phosphatase LPIN1 (Lpin1)
6. DG(14:1(9Z)/22:5(7Z,10Z,13Z,16Z,19Z)/0:0) + Nervonoyl-CoA => Coenzyme A + TG(14:1(9Z)/22:5(7Z,10Z,13Z,16Z,19Z)/24:1(15Z)); catalyst: Diacylglycerol O-acyltransferase 1 (Dgat1)

## Linked pathways
Glycolysis via Dihydroxyacetone phosphate

## References
PMID 8944226, PMID 3027100, PMID 3755721, PMID 3015943, PMID 11792863, PMID 11138012, PMID 16141072

Pathway: De Novo Triacylglycerol Biosynthesis TG(14:1(9Z)/22:5(7Z,10Z,13Z,16Z,19Z)/24:1(15Z)) (SMP0064737, PW065747)